Oxidative Phosphorylation in an organism or community that the file does not name
Subsystem of E. coli iJR904 (bioasp/meneco-pp), a genome-scale metabolic model of an organism or community that the file does not name. It holds 34 reactions.
The model file names no subsystems; reactions are grouped by the subsystem or pathway that their identifiers have in BiGG, VMH, KEGG or MetaCyc, so a group may be only a fragment of its pathway.

- ADP C10H12N5O10P2 [cytosol] + 4 H+ [periplasm] + Phosphate [cytosol] <-> ATP C10H12N5O13P3 [cytosol] + 3 H+ [cytosol] + H2O [cytosol]. ATP synthase (four protons for one ATP) (periplasm) (EC 3.6.3.14), no gene assigned.
- Gamma-butyrobetainyl-CoA + L-Carnitine <-> Gamma-butyrobetaine + L-Carnitinyl-CoA in the cytosol. Gamma-butyrobetainyl-CoA: carnitine CoA transferase (EC 2.8.3.21), no gene assigned.
- L-Carnitine + Crotonobetainyl-CoA <-> Crotonobetaine + L-Carnitinyl-CoA in the cytosol. Crotonobetainyl-CoA: carnitine CoA transferase (EC 2.8.3.21), no gene assigned.
- L-Carnitinyl-CoA <-> H2O + Crotonobetainyl-CoA in the cytosol. Carnityl-CoA dehydratse (EC 4.2.1.149), no gene assigned.
- ATP C10H12N5O13P3 + CoA + Crotonobetaine -> ADP C10H12N5O10P2 + Phosphate + Crotonobetainyl-CoA in the cytosol. Crotonobetaine-CoA Ligase, no gene assigned.
- ATP C10H12N5O13P3 + CoA + L-Carnitine -> ADP C10H12N5O10P2 + L-Carnitinyl-CoA + Phosphate in the cytosol. Carnitine-CoA Ligase, no gene assigned.
- ATP C10H12N5O13P3 + CoA + crn-D -> ADP C10H12N5O10P2 + Phosphate + D-carnitinyl-CoA in the cytosol. D-Carnitine-CoA Ligase, no gene assigned.
- 2 H+ [cytosol] + 0.5 O2 [cytosol] + Ubiquinol-8 [cytosol] -> H2O [cytosol] + Ubiquinone-8 [cytosol] + 2 H+ [periplasm]. Cytochrome oxidase bd (ubiquinol-8: 2 protons) (periplasm), no gene assigned.
- 4 H+ [cytosol] + 0.5 O2 [cytosol] + Ubiquinol-8 [cytosol] -> H2O [cytosol] + Ubiquinone-8 [cytosol] + 4 H+ [periplasm]. Cytochrome oxidase bo3 (ubiquinol-8: 4 protons) (periplasm), no gene assigned.
- Formate [periplasm] + 2 H+ [cytosol] + Ubiquinone-8 [cytosol] -> CO2 [cytosol] + Ubiquinol-8 [cytosol] + H+ [periplasm]. Formate dehydrogenase (quinone-8) (periplasm), no gene assigned.
- Glycerol 3-phosphate + Ubiquinone-8 -> Dihydroxyacetone phosphate + Ubiquinol-8 in the cytosol. Glycerol-3-phosphate dehydrogenase (ubiquinone-8), no gene assigned.
- Hydrogen [cytosol] + 2 H+ [cytosol] + Ubiquinone-8 [cytosol] -> Ubiquinol-8 [cytosol] + 2 H+ [periplasm]. Hydrogenase (ubiquinone-8: 2 protons) (periplasm), no gene assigned.
- lac-D + Ubiquinone-8 -> Pyruvate + Ubiquinol-8 in the cytosol. D-lactate dehydrogenase, no gene assigned.
- H2O + Pyruvate + Ubiquinone-8 -> CO2 + Acetate + Ubiquinol-8 in the cytosol. Pyruvate oxidase, no gene assigned.
- 4 H+ [cytosol] + NADH [cytosol] + Ubiquinone-8 [cytosol] -> NAD+ [cytosol] + Ubiquinol-8 [cytosol] + 3 H+ [periplasm]. NADH dehydrogenase (ubiquinone-8 & 3 protons) (periplasm) (EC 1.6.5.3), no gene assigned.
- H+ + NADH + Ubiquinone-8 -> NAD+ + Ubiquinol-8 in the cytosol. NADH dehydrogenase (ubiquinone-8 ), no gene assigned.
- H+ + NADPH + Ubiquinone-8 -> NADP+ + Ubiquinol-8 in the cytosol. NADPH Quinone Reductase (Ubiquinone-8), no gene assigned.
- 5 H+ + 3 NADH + Nitrite -> 2 H2O + Ammonium + 3 NAD+ in the cytosol. Nitrite Reductase (NADH) (EC 1.7.1.15, 1.7.1.4), no gene assigned.
- 2 O2 + Ubiquinol-8 -> 2 H+ + 2 Superoxide anion + Ubiquinone-8 in the cytosol. Quinol monooxygenase (Ubiquinol-8), no gene assigned.
- Ubiquinone-8 + Succinate -> Fumarate + Ubiquinol-8 in the cytosol. Succinate dehydrogenase (irreversible), no gene assigned.
- 2-Demethylmenaquinol 8 + Dimethyl sulfoxide -> Dimethyl sulfide + H2O + 2-Demethylmenaquinone 8 in the cytosol. Dimethyl sulfoxide reductase (Demethylmenaquinol 8), no gene assigned.
- 2-Demethylmenaquinone 8 + Glycerol 3-phosphate -> 2-Demethylmenaquinol 8 + Dihydroxyacetone phosphate in the cytosol. Glycerol-3-phosphate dehydrogenase (demethylmenaquinone-8) (EC 1.1.99.5), no gene assigned.
- 2-Demethylmenaquinol 8 + H+ + Trimethylamine N-oxide -> H2O + Trimethylamine + 2-Demethylmenaquinone 8 in the cytosol. Trimethylamine N-oxide reductase (demethylmenaquinol 8), no gene assigned.
- 2-Demethylmenaquinone 8 + H+ + NADH -> 2-Demethylmenaquinol 8 + NAD+ in the cytosol. NADH dehydrogenase (demethylmenaquinone-8 & 0 protons), no gene assigned.
- 2-Demethylmenaquinol 8 [cytosol] + H+ [periplasm] + Trimethylamine N-oxide [periplasm] -> Trimethylamine [periplasm] + 2-Demethylmenaquinone 8 [cytosol] + H2O [periplasm]. Trimethylamine N-oxide reductase (demethylmenaquinol 8) (periplasm), no gene assigned.
- 2-Demethylmenaquinone 8 + H+ + NADPH -> 2-Demethylmenaquinol 8 + NADP+ in the cytosol. NADPH Quinone Reductase (2-Demethylmenaquinone-8), no gene assigned.
- Formate [periplasm] + 2 H+ [cytosol] + Menaquinone 8 [cytosol] -> CO2 [cytosol] + Menaquinol 8 [cytosol] + H+ [periplasm]. Formate Dehydrogenase (menaquinone-8) (periplasm), no gene assigned.
- Menaquinol 8 + 2 O2 -> 2 H+ + Menaquinone 8 + 2 Superoxide anion in the cytosol. Quinol monooxygenase (menaquinol 8), no gene assigned.
- Glycerol 3-phosphate + Menaquinone 8 -> Menaquinol 8 + Dihydroxyacetone phosphate in the cytosol. Glycerol-3-phosphate dehydrogenase (menaquinone-8), no gene assigned.
- H+ + Menaquinol 8 + Trimethylamine N-oxide -> Menaquinone 8 + H2O + Trimethylamine in the cytosol. Trimethylamine N-oxide reductase (menaquinol 8), no gene assigned.
- Hydrogen [cytosol] + 2 H+ [cytosol] + Menaquinone 8 [cytosol] -> Menaquinol 8 [cytosol] + 2 H+ [periplasm]. Hydrogenase (menaquinone8: 2 protons) (periplasm), no gene assigned.
- H+ [periplasm] + Menaquinol 8 [cytosol] + Trimethylamine N-oxide [periplasm] -> Menaquinone 8 [cytosol] + Trimethylamine [periplasm] + H2O [periplasm]. Trimethylamine N-oxide reductase (menaquinol 8) (periplasm), no gene assigned.
- H+ + Menaquinone 8 + NADH -> Menaquinol 8 + NAD+ in the cytosol. NADH dehydrogenase (menaquinone-8 & 0 protons), no gene assigned.
- 4 H+ [cytosol] + Menaquinone 8 [cytosol] + NADH [cytosol] -> Menaquinol 8 [cytosol] + NAD+ [cytosol] + 3 H+ [periplasm]. NADH dehydrogenase (menaquinone-8 & 3 protons) (periplasm) (EC 1.6.5.3), no gene assigned.